One subsystem of AGORA2 Enterococcus faecalis T8, a genome-scale metabolic model of Enterococcus faecalis T8, version 2.01: 175 reactions and 60 genes (part 1 of 2).

reaction | equation | compartment | EC | gene rule | PMID
14-methyl-hexa-decanoyl-ACP[acyl-carrier-protein] transferase | 14-methyl-hexa-decanoyl-ACP + CoA <-> acyl carrier protein + fa12coa,Anteiso-C17:0 CoA Anteisoheptadecanoyl-CoA | cytosol | 2.3.1.180 | EFYG_RS13815 or WP_002384023.1 | -
2-methylbutanoyl-CoA[acyl-carrier-protein] transferase | 2-methylbutanoyl-CoA(4-) + acyl carrier protein <-> 2-methylbutanoyl-ACP,2-methylbutyryl-ACP + CoA | cytosol | 2.3.1.180 | WP_002384023.1 or EFYG_RS13815 | -
12-methyl-tetra-decanoyl-ACP[acyl-carrier-protein] transferase | 12-methyl-tetra-decanoyl-ACP + CoA <-> acyl carrier protein + fa4coa,Anteiso-C15:0 CoA Anteisopentadecanoyl-CoA | cytosol | 2.3.1.180 | EFYG_RS13815 or WP_002384023.1 | -
2-methylpropionyl-CoA[acyl-carrier-protein] transferase | acyl carrier protein + isobutyryl-CoA(4-) <-> 2-methylpropionyl-ACP,isobutyryl-ACP + CoA | cytosol | 2.3.1.180 | EFYG_RS13815 or WP_002384023.1 | -
14-methyl-pentadecanoyl-ACP[acyl-carrier-protein] transferase | 14-methyl-pentadecanoyl-ACP + CoA <-> acyl carrier protein + fa6coa,Iso-C16:0 CoA Isohexadecanoyl-CoA | cytosol | 2.3.1.180 | EFYG_RS13815 or WP_002384023.1 | -
15-methyl-hexa-decanoyl-ACP[acyl-carrier-protein] transferase | 15-methyl-hexa-decanoyl-ACP + CoA <-> acyl carrier protein + fa11coa, Iso-C17:0 CoA Isoheptadecanoyl-CoA | cytosol | 2.3.1.180 | WP_002384023.1 or EFYG_RS13815 | -
13-methyl-tetra-decanoyl-ACP[acyl-carrier-protein] transferase | 13-methyl-tetra-decanoyl-ACP + CoA <-> acyl carrier protein + fa3coa,Iso-C15:0 CoA Isopentadecanoyl-CoA | cytosol | 2.3.1.180 | WP_002384023.1 or EFYG_RS13815 | -
12-methyl-tridecanoyl-ACP[acyl-carrier-protein] transferase | 12-methyl-tridecanoyl-ACP + CoA <-> acyl carrier protein + fa1coa,Iso-C14:0 CoA Isotetradecanoyl-CoA | cytosol | 2.3.1.180 | WP_002384023.1 or EFYG_RS13815 | -
3-methylbutanoyl-CoA[acyl-carrier-protein] transferase | acyl carrier protein + Isovaleryl-CoA <-> 3-methylbutanoyl-ACP,isovaleryl-ACP + CoA | cytosol | 2.3.1.180 | WP_002384023.1 or EFYG_RS13815 | -
hexadecanoyl-ACP[acyl-carrier-protein] transferase | CoA + Palmitoyl-ACP (n-C16:0ACP) <-> acyl carrier protein + Palmitoyl-CoA (n-C16:0CoA) | cytosol | 2.3.1.180 | WP_002384023.1 or EFYG_RS13815 | -
stearyl-ACP[acyl-carrier-protein] transferase | CoA + Octadecanoyl-ACP (n-C18:0ACP) <-> acyl carrier protein + Stearoyl-CoA (n-C18:0CoA) | cytosol | 2.3.1.180 | WP_002384023.1 or EFYG_RS13815 | -
tetradecanoyl-ACP[acyl-carrier-protein] transferase | CoA + Myristoyl-ACP (n-C14:0ACP) <-> acyl carrier protein + Tetradecanoyl-CoA (n-C14:0CoA) | cytosol | 2.3.1.180 | EFYG_RS13815 or WP_002384023.1 | -
myristoyl-1-acylglycerol-3-phosphate O-acyltransferase | 1-tetradecanoyl-sn-glycerol 3-phosphate + Tetradecanoyl-CoA (n-C14:0CoA) -> CoA + 1,2-ditetradecanoyl-sn-glycerol 3-phosphate | cytosol | 2.3.1.51 | EFYG_RS12925 or WP_002356461.1 | -
CDP-diacylglycerol synthetase (n-C14:0) | CTP + H+ + 1,2-ditetradecanoyl-sn-glycerol 3-phosphate -> CDP-1,2-ditetradecanoylglycerol + Diphosphate | cytosol | 2.7.7.41 | WP_002359680.1 or EFYG_RS12185 | -
Phosphatidylglycerol synthase (n-C14:0) | CDP-1,2-ditetradecanoylglycerol + Glycerol 3-phosphate -> CMP + H+ + Phosphatidylglycerophosphate (ditetradecanoyl, n-C14:0) | cytosol | 2.7.8.5 | WP_002365382.1 or EFYG_RS16925 | -
phosphatidylglycerol phosphate phosphatase (n-C14:0) | H2O + Phosphatidylglycerophosphate (ditetradecanoyl, n-C14:0) -> Phosphatidylglycerol (ditetradecanoyl, n-C14:0) + phosphate | cytosol | 3.1.3.27 | WP_002355457.1 | -
myristoyl-cardiolipin synthase | 2 Phosphatidylglycerol (ditetradecanoyl, n-C14:0) <-> cardiolipin (tetratetradecanoyl, n-C14:0) + Glycerol | cytosol | 2.7.8.- | EFYG_RS08845 or EFYG_RS15465 | -
palmitoyl-cardiolipin synthase | 2 Phosphatidylglycerol (dihexadecanoyl, n-C16:0) <-> cardiolipin (tetrahexadecanoyl, n-C16:0) + Glycerol | cytosol | 2.7.8.- | EFYG_RS15465 or EFYG_RS08845 | -
stearoyl-cardiolipin synthase | 2 Phosphatidylglycerol (dioctadecanoyl, n-C18:0) <-> cardiolipin (tetraoctadecanoyl, n-C18:0) + Glycerol | cytosol | 2.7.8.- | EFYG_RS15465 or EFYG_RS08845 | -
anteisopentadecanoyl-cardiolipin synthase | 2 Phosphatidylglycerol (12-methyl-tetradecanoyl, anteiso-C15) <-> cardiolipin (12-methyl-tetradecanoyl, anteiso-C15) + Glycerol | cytosol | 2.7.8.- | EFYG_RS08845 or EFYG_RS15465 | -
anteisoheptadecanoyl-cardiolipin synthase | 2 Phosphatidylglycerol (14-methyl-hexadecanoyl, anteiso-C17) <-> cardiolipin (14-methyl-hexadecanoyl, anteiso-C17) + Glycerol | cytosol | 2.7.8.- | EFYG_RS15465 or EFYG_RS08845 | -
isotetradecanoyl-cardiolipin synthase | 2 Phosphatidylglycerol (12-methyltridecanoyl, iso-C14) <-> cardiolipin (12-methyl-tridecanoyl, iso-C14) + Glycerol | cytosol | 2.7.8.- | EFYG_RS08845 or EFYG_RS15465 | -
isopentadecanoyl-cardiolipin synthase | 2 Phosphatidylglycerol (13-methyltetradecanoyl, iso-C15) <-> cardiolipin (13-methyl-tetradecanoyl, iso-C15) + Glycerol | cytosol | 2.7.8.- | EFYG_RS08845 or EFYG_RS15465 | -
isohexadecanoyl-cardiolipin synthase | 2 Phosphatidylglycerol (14-methylpentadecanoyl, iso-C16) <-> cardiolipin (14-methyl-pentadecanoyl, iso-C16) + Glycerol | cytosol | 2.7.8.- | EFYG_RS08845 or EFYG_RS15465 | -
isoheptadecanoyl-cardiolipin synthase | 2 Phosphatidylglycerol (15-methyl-hexadecanoyl, iso-C17) <-> cardiolipin (15-methyl-hexadecanoyl, iso-C17) + Glycerol | cytosol | 2.7.8.- | EFYG_RS15465 or EFYG_RS08845 | -
Glycerol dehydrogenase | Glycerol + NAD+ -> glycerone + H+ + NADH | cytosol | 1.1.1.6 | (EFYG_RS14255 or EFYG_RS16895 or EFYG_RS07990 or WP_002363858.1 or WP_002388492.1) or (EFYG_RS07990 or WP_002363858.1 or WP_002388492.1 or EFYG_RS14255 or EFYG_RS16895) | -
Glycerol Kinase | ATP + Glycerol -> ADP + Glycerol 3-phosphate + H+ | cytosol | 2.7.1.30 | WP_002357138.1 or EFYG_RS10190 | -
glycerol-3-phosphate acyltransferase (C12:0) | Dodecanoyl-ACP (n-C12:0ACP) + Glycerol 3-phosphate -> 1-acyl-sn-glycerol 3-phosphate(2-) + acyl carrier protein | cytosol | 2.3.1.15 | unknown gene and EFYG_RS16740 | -
1-tetradecanoyl-sn-glycerol 3-phosphate O-acyltransferase (n-C12:0) | 1-acyl-sn-glycerol 3-phosphate(2-) + Dodecanoyl-ACP (n-C12:0ACP) -> acyl carrier protein + 1,2-didodecanoyl-sn-glycerol 3-phosphate | cytosol | 2.3.1.51 | WP_002356461.1 or EFYG_RS12925 | -
CDP-diacylglycerol synthetase (n-C12:0) | CTP + H+ + 1,2-didodecanoyl-sn-glycerol 3-phosphate -> CDP-1,2-didodecanoylglycerol + Diphosphate | cytosol | 2.7.7.41 | EFYG_RS12185 or WP_002359680.1 | -
Phosphatidylglycerol synthase (n-C12:0) | CDP-1,2-didodecanoylglycerol + Glycerol 3-phosphate -> CMP + H+ + Phosphatidylglycerophosphate (didodecanoyl, n-C12:0) | cytosol | 2.7.8.5 | EFYG_RS16925 or WP_002365382.1 | -
phosphatidylglycerol phosphate phosphatase (n-C14:0) | H2O + Phosphatidylglycerophosphate (didodecanoyl, n-C12:0) -> Phosphatidylglycerol (didodecanoyl, n-C12:0) + phosphate | cytosol | 3.1.3.27 | WP_002355457.1 | -
Lysophospholipase L1 (2-acylglycerophosphotidate, n-C12:0) | 1-acyl-sn-glycerol 3-phosphate(2-) + H2O -> laurate + Glycerol 3-phosphate + H+ | cytosol | 3.1.1.5 | EFYG_RS18215 or EFYG_RS16005 or WP_002384814.1 | -
glycerol-3-phosphate acyltransferase (C14:0) | Glycerol 3-phosphate + Myristoyl-ACP (n-C14:0ACP) -> 1-tetradecanoyl-sn-glycerol 3-phosphate + acyl carrier protein | cytosol | 2.3.1.15 | EFYG_RS16740 and unknown gene | -
1-tetradecanoyl-sn-glycerol 3-phosphate O-acyltransferase (n-C14:0) | 1-tetradecanoyl-sn-glycerol 3-phosphate + Myristoyl-ACP (n-C14:0ACP) -> acyl carrier protein + 1,2-ditetradecanoyl-sn-glycerol 3-phosphate | cytosol | 2.3.1.51 | WP_002356461.1 or EFYG_RS12925 | -
Lysophospholipase L1 (2-acylglycerophosphotidate, n-C14:0) | 1-tetradecanoyl-sn-glycerol 3-phosphate + H2O -> Glycerol 3-phosphate + H+ + tetradecanoate (n-C14:0) | cytosol | 3.1.1.5 | WP_002384814.1 or EFYG_RS18215 or EFYG_RS16005 | -
glycerol-3-phosphate acyltransferase (C14:1) | Glycerol 3-phosphate + cis-tetradec-7-enoyl-[acyl-carrier protein] (n-C14:1) -> 1-tetradec-7-enoyl-sn-glycerol 3-phosphate + acyl carrier protein | cytosol | 2.3.1.15 | EFYG_RS16740 and unknown gene | -
1-tetradec-7-enoyl-sn-glycerol 3-phosphate O-acyltransferase (n-C14:1) | 1-tetradec-7-enoyl-sn-glycerol 3-phosphate + cis-tetradec-7-enoyl-[acyl-carrier protein] (n-C14:1) -> acyl carrier protein + 1,2-ditetradec-7-enoyl-sn-glycerol 3-phosphate | cytosol | 2.3.1.51 | WP_002356461.1 or EFYG_RS12925 | -
CDP-diacylglycerol synthetase (n-C14:1) | CTP + H+ + 1,2-ditetradec-7-enoyl-sn-glycerol 3-phosphate -> CDP-1,2-ditetradec-7-enoylglycerol + Diphosphate | cytosol | 2.7.7.41 | WP_002359680.1 or EFYG_RS12185 | -
Phosphatidylglycerol synthase (n-C14:1) | CDP-1,2-ditetradec-7-enoylglycerol + Glycerol 3-phosphate -> CMP + H+ + Phosphatidylglycerophosphate (ditetradec-7-enoyl, n-C14:1) | cytosol | 2.7.8.5 | EFYG_RS16925 or WP_002365382.1 | -
phosphatidylglycerol phosphate phosphatase (n-C14:1) | H2O + Phosphatidylglycerophosphate (ditetradec-7-enoyl, n-C14:1) -> Phosphatidylglycerol (ditetradec-7-enoyl, n-C14:1) + phosphate | cytosol | 3.1.3.27 | WP_002355457.1 | -
Lysophospholipase L1 (2-acylglycerophosphotidate, n-C14:1) | 1-tetradec-7-enoyl-sn-glycerol 3-phosphate + H2O -> Glycerol 3-phosphate + H+ + tetradecenoate (n-C14:1) | cytosol | 3.1.1.5 | WP_002384814.1 or EFYG_RS16005 or EFYG_RS18215 | -
glycerol-3-phosphate acyltransferase (C16:0) | Glycerol 3-phosphate + Palmitoyl-ACP (n-C16:0ACP) -> 1-hexadecanoyl-sn-glycerol 3-phosphate + acyl carrier protein | cytosol | 2.3.1.15 | EFYG_RS16740 and unknown gene | -
palmitoyl-1-acylglycerol-3-phosphate O-acyltransferase | 1-hexadecanoyl-sn-glycerol 3-phosphate + Palmitoyl-CoA (n-C16:0CoA) -> CoA + 1,2-dihexadecanoyl-sn-glycerol 3-phosphate | cytosol | 2.3.1.51 | WP_002356461.1 or EFYG_RS12925 | -
CDP-diacylglycerol synthetase (n-C16:0) | CTP + H+ + 1,2-dihexadecanoyl-sn-glycerol 3-phosphate -> CDP-1,2-dihexadecanoylglycerol + Diphosphate | cytosol | 2.7.7.41 | EFYG_RS12185 or WP_002359680.1 | -
Phosphatidylglycerol synthase (n-C16:0) | CDP-1,2-dihexadecanoylglycerol + Glycerol 3-phosphate -> CMP + H+ + Phosphatidylglycerophosphate (dihexadecanoyl, n-C16:0) | cytosol | 2.7.8.5 | WP_002365382.1 or EFYG_RS16925 | -
phosphatidylglycerol phosphate phosphatase (n-C16:0) | H2O + Phosphatidylglycerophosphate (dihexadecanoyl, n-C16:0) -> Phosphatidylglycerol (dihexadecanoyl, n-C16:0) + phosphate | cytosol | 3.1.3.27 | WP_002355457.1 | -
1-hexadecanoyl-sn-glycerol 3-phosphate O-acyltransferase (n-C16:0) | 1-hexadecanoyl-sn-glycerol 3-phosphate + Palmitoyl-ACP (n-C16:0ACP) -> acyl carrier protein + 1,2-dihexadecanoyl-sn-glycerol 3-phosphate | cytosol | 2.3.1.51 | WP_002356461.1 or EFYG_RS12925 | -
Lysophospholipase L1 (2-acylglycerophosphotidate, n-C16:0) | 1-hexadecanoyl-sn-glycerol 3-phosphate + H2O -> Glycerol 3-phosphate + H+ + Hexadecanoate (n-C16:0) | cytosol | 3.1.1.5 | EFYG_RS16005 or EFYG_RS18215 or WP_002384814.1 | -
glycerol-3-phosphate acyltransferase (C16:1) | Glycerol 3-phosphate + cis-hexadec-9-enoyl-[acyl-carrier protein] (n-C16:1) -> 1-hexadec-9-enoyl-sn-glycerol 3-phosphate + acyl carrier protein | cytosol | 2.3.1.15 | EFYG_RS16740 and unknown gene | -
1-hexadec-7-enoyl-sn-glycerol 3-phosphate O-acyltransferase (n-C16:1) | 1-hexadec-9-enoyl-sn-glycerol 3-phosphate + cis-hexadec-9-enoyl-[acyl-carrier protein] (n-C16:1) -> acyl carrier protein + 1,2-dihexadec-9-enoyl-sn-glycerol 3-phosphate | cytosol | 2.3.1.51 | WP_002356461.1 or EFYG_RS12925 | -
CDP-diacylglycerol synthetase (n-C16:1) | CTP + H+ + 1,2-dihexadec-9-enoyl-sn-glycerol 3-phosphate -> CDP-1,2-dihexadec-9-enoylglycerol + Diphosphate | cytosol | 2.7.7.41 | EFYG_RS12185 or WP_002359680.1 | -
Phosphatidylglycerol synthase (n-C16:1) | CDP-1,2-dihexadec-9-enoylglycerol + Glycerol 3-phosphate -> CMP + H+ + Phosphatidylglycerophosphate (dihexadec-9-enoyl, n-C16:1) | cytosol | 2.7.8.5 | WP_002365382.1 or EFYG_RS16925 | -
phosphatidylglycerol phosphate phosphatase (n-C16:1) | H2O + Phosphatidylglycerophosphate (dihexadec-9-enoyl, n-C16:1) -> Phosphatidylglycerol (dihexadec-9-enoyl, n-C16:1) + phosphate | cytosol | 3.1.3.27 | WP_002355457.1 | -
Lysophospholipase L1 (2-acylglycerophosphotidate, n-C16:1) | 1-hexadec-9-enoyl-sn-glycerol 3-phosphate + H2O -> Glycerol 3-phosphate + H+ + Hexadecenoate (n-C16:1) | cytosol | 3.1.1.5 | EFYG_RS18215 or EFYG_RS16005 or WP_002384814.1 | -
glycerol-3-phosphate acyltransferase (C18:0) | Glycerol 3-phosphate + Octadecanoyl-ACP (n-C18:0ACP) -> 1-octadecanoyl-sn-glycerol 3-phosphate + acyl carrier protein | cytosol | 2.3.1.15 | EFYG_RS16740 and unknown gene | -
stearoyl-1-acylglycerol-3-phosphate O-acyltransferase | 1-octadecanoyl-sn-glycerol 3-phosphate + Stearoyl-CoA (n-C18:0CoA) -> CoA + 1,2-dioctadecanoyl-sn-glycerol 3-phosphate | cytosol | 2.3.1.51 | EFYG_RS12925 or WP_002356461.1 | -
CDP-diacylglycerol synthetase (n-C18:0) | CTP + H+ + 1,2-dioctadecanoyl-sn-glycerol 3-phosphate -> CDP-1,2-dioctadecanoylglycerol + Diphosphate | cytosol | 2.7.7.41 | WP_002359680.1 or EFYG_RS12185 | -
Phosphatidylglycerol synthase (n-C18:0) | CDP-1,2-dioctadecanoylglycerol + Glycerol 3-phosphate -> CMP + H+ + Phosphatidylglycerophosphate (dioctadecanoyl, n-C18:0) | cytosol | 2.7.8.5 | WP_002365382.1 or EFYG_RS16925 | -
phosphatidylglycerol phosphate phosphatase (n-C18:0) | H2O + Phosphatidylglycerophosphate (dioctadecanoyl, n-C18:0) -> Phosphatidylglycerol (dioctadecanoyl, n-C18:0) + phosphate | cytosol | 3.1.3.27 | WP_002355457.1 | -
Phosphatidylserine syntase (n-C18:0) | CDP-1,2-dioctadecanoylglycerol + L-serine -> CMP + H+ + phosphatidylserine (dioctadecanoyl, n-C18:0) | cytosol | 2.7.8.8 | - | -
Phosphatidylserine decarboxylase (n-C18:0) | H+ + phosphatidylserine (dioctadecanoyl, n-C18:0) -> CO2 + phosphatidylethanolamine (dioctadecanoyl, n-C18:0) | cytosol | 4.1.1.65 | - | -
Phosphatidate phosphatase (n-C18:0) | H2O + 1,2-dioctadecanoyl-sn-glycerol 3-phosphate -> 1,2-Diacyl-sn-glycerol (dioctadecanoyl, n-C18:0) + phosphate | cytosol | 3.1.3.4 | - | -
diacylglycerol kinase (n-C18:0) | 1,2-Diacyl-sn-glycerol (dioctadecanoyl, n-C18:0) + ATP -> ADP + H+ + 1,2-dioctadecanoyl-sn-glycerol 3-phosphate | cytosol | 2.7.1.107 | WP_002356498.1 or WP_002362556.1 or EFYG_RS11795 or WP_002355572.1 or WP_002385451.1 | -
1-octadecanoyl-sn-glycerol 3-phosphate O-acyltransferase (n-C18:0) | 1-octadecanoyl-sn-glycerol 3-phosphate + Octadecanoyl-ACP (n-C18:0ACP) -> acyl carrier protein + 1,2-dioctadecanoyl-sn-glycerol 3-phosphate | cytosol | 2.3.1.51 | EFYG_RS12925 or WP_002356461.1 | -
Lysophospholipase L1 (2-acylglycerophosphotidate, n-C18:0) | 1-octadecanoyl-sn-glycerol 3-phosphate + H2O -> Glycerol 3-phosphate + H+ + octadecanoate (n-C18:0) | cytosol | 3.1.1.5 | EFYG_RS18215 or EFYG_RS16005 or WP_002384814.1 | -
glycerol-3-phosphate acyltransferase (C18:1) | Glycerol 3-phosphate + cis-octadec-11-enoyl-[acyl-carrier protein] (n-C18:1) -> 1-octadec-11-enoyl-sn-glycerol 3-phosphate + acyl carrier protein | cytosol | 2.3.1.15 | unknown gene and EFYG_RS16740 | -
1-octadec-7-enoyl-sn-glycerol 3-phosphate O-acyltransferase (n-C18:1) | 1-octadec-11-enoyl-sn-glycerol 3-phosphate + cis-octadec-11-enoyl-[acyl-carrier protein] (n-C18:1) -> acyl carrier protein + 1,2-dioctadec-11-enoyl-sn-glycerol 3-phosphate | cytosol | 2.3.1.51 | WP_002356461.1 or EFYG_RS12925 | -
CDP-diacylglycerol synthetase (n-C18:1) | CTP + H+ + 1,2-dioctadec-11-enoyl-sn-glycerol 3-phosphate -> CDP-1,2-dioctadec-11-enoylglycerol + Diphosphate | cytosol | 2.7.7.41 | EFYG_RS12185 or WP_002359680.1 | -
Phosphatidylglycerol synthase (n-C18:1) | CDP-1,2-dioctadec-11-enoylglycerol + Glycerol 3-phosphate -> CMP + H+ + Phosphatidylglycerophosphate (dioctadec-11-enoyl, n-C18:1) | cytosol | 2.7.8.5 | WP_002365382.1 or EFYG_RS16925 | -
phosphatidylglycerol phosphate phosphatase (n-C18:1) | H2O + Phosphatidylglycerophosphate (dioctadec-11-enoyl, n-C18:1) -> Phosphatidylglycerol (dioctadec-11-enoyl, n-C18:1) + phosphate | cytosol | 3.1.3.27 | WP_002355457.1 | -
Lysophospholipase L1 (2-acylglycerophosphotidate, n-C18:1) | 1-octadec-11-enoyl-sn-glycerol 3-phosphate + H2O -> Glycerol 3-phosphate + H+ + octadecenoate (n-C18:1) | cytosol | 3.1.1.5 | WP_002384814.1 or EFYG_RS16005 or EFYG_RS18215 | -
anteisopentadecanoyl-glycerol-3-phosphate O-acyltransferase | fa4coa,Anteiso-C15:0 CoA Anteisopentadecanoyl-CoA + Glycerol 3-phosphate + H+ -> 1-anteisopentadecanoyl-sn-glycerol 3-phosphate (12-methyl-tetradecanoyl, anteiso-C15) + CoA | cytosol | 2.3.1.15 | EFYG_RS16740 and unknown gene | -
anteisopentadecanoyl-1-acylglycerol-3-phosphate O-acyltransferase | 1-anteisopentadecanoyl-sn-glycerol 3-phosphate (12-methyl-tetradecanoyl, anteiso-C15) + fa4coa,Anteiso-C15:0 CoA Anteisopentadecanoyl-CoA -> CoA + H+ + 1,2-dianteisopentadecanoyl-sn-glycerol 3-phosphate (12-methyl-tetradecanoyl, anteiso-C15) | cytosol | 2.3.1.51 | EFYG_RS12925 or WP_002356461.1 | -
anteisopentadecanoyl-phosphatidate cytidylyltransferase | CTP + H+ + 1,2-dianteisopentadecanoyl-sn-glycerol 3-phosphate (12-methyl-tetradecanoyl, anteiso-C15) -> CDP-1,2-dianteisopentadecanoylglycerol (12-methyl-tetradecanoyl, anteiso-C15) + Diphosphate | cytosol | 2.7.7.41 | EFYG_RS12185 or WP_002359680.1 | -
anteisopentadecanoyl-CDPdiacylglycerolsn-glycerol-3-phosphate 3-phosphatidyltransferase | CDP-1,2-dianteisopentadecanoylglycerol (12-methyl-tetradecanoyl, anteiso-C15) + Glycerol 3-phosphate -> CMP + H+ + Phosphatidylglycerophosphate (12-methyl-tetradecanoyl, anteiso-C15) | cytosol | 2.7.8.5 | WP_002365382.1 or EFYG_RS16925 | -
anteisopentadecanoyl-Phosphatidylglycerophosphate phosphohydrolase | H2O + Phosphatidylglycerophosphate (12-methyl-tetradecanoyl, anteiso-C15) -> Phosphatidylglycerol (12-methyl-tetradecanoyl, anteiso-C15) + phosphate | cytosol | 3.1.3.27 | WP_002355457.1 | -
anteisoheptadecanoyl-glycerol-3-phosphate O-acyltransferase | fa12coa,Anteiso-C17:0 CoA Anteisoheptadecanoyl-CoA + Glycerol 3-phosphate -> 1-anteisoheptadecanoyl-sn-glycerol 3-phosphate (14-methyl-hexadecanoyl, anteiso-C17) + CoA | cytosol | 2.3.1.15 | unknown gene and EFYG_RS16740 | -
anteisoheptadecanoyl-1-acylglycerol-3-phosphate O-acyltransferase | 1-anteisoheptadecanoyl-sn-glycerol 3-phosphate (14-methyl-hexadecanoyl, anteiso-C17) + fa12coa,Anteiso-C17:0 CoA Anteisoheptadecanoyl-CoA -> CoA + 1,2-dianteisoheptadecanoyl-sn-glycerol 3-phosphate (14-methyl-hexadecanoyl, anteiso-C17) | cytosol | 2.3.1.51 | EFYG_RS12925 or WP_002356461.1 | -
anteisoheptadecanoyl-phosphatidate cytidylyltransferase | CTP + H+ + 1,2-dianteisoheptadecanoyl-sn-glycerol 3-phosphate (14-methyl-hexadecanoyl, anteiso-C17) -> CDP-1,2-dianteisoheptadecanoylglycerol (14-methyl-hexadecanoyl, anteiso-C17) + Diphosphate | cytosol | 2.7.7.41 | EFYG_RS12185 or WP_002359680.1 | -
anteisoheptadecanoyl-CDPdiacylglycerolsn-glycerol-3-phosphate 3-phosphatidyltransferase | CDP-1,2-dianteisoheptadecanoylglycerol (14-methyl-hexadecanoyl, anteiso-C17) + Glycerol 3-phosphate -> CMP + H+ + Phosphatidylglycerophosphate (14-methyl-hexadecanoyl, anteiso-C17) | cytosol | 2.7.8.5 | EFYG_RS16925 or WP_002365382.1 | -
anteisoheptadecanoyl-Phosphatidylglycerophosphate phosphohydrolase | H2O + Phosphatidylglycerophosphate (14-methyl-hexadecanoyl, anteiso-C17) -> Phosphatidylglycerol (14-methyl-hexadecanoyl, anteiso-C17) + phosphate | cytosol | 3.1.3.27 | WP_002355457.1 | -
anteisoheptadecanoyl-CDPdiacylglycerol-serine O-phosphatidyltransferase | CDP-1,2-dianteisoheptadecanoylglycerol (14-methyl-hexadecanoyl, anteiso-C17) + L-serine -> CMP + H+ + Phosphatidylserine (14-methyl-hexadecanoyl, anteiso-C17) | cytosol | 2.7.8.8 | - | -
anteisoheptadecanoyl-phosphatidylserine decarboxylase | H+ + Phosphatidylserine (14-methyl-hexadecanoyl, anteiso-C17) -> CO2 + Phosphatidylethanolamine (14-methyl-hexadecanoyl, anteiso-C17) | cytosol | 4.1.1.65 | - | -
anteisoheptadecanoyl-phosphatidic acid phosphatase | H2O + 1,2-dianteisoheptadecanoyl-sn-glycerol 3-phosphate (14-methyl-hexadecanoyl, anteiso-C17) -> 1,2-Dianteisoheptadecanoyl-sn-glycerol + phosphate | cytosol | 3.1.3.4 | - | -
anteisoheptadecanoyl-UDP-glucosyltransferase (monoglucosyl) | 1,2-Dianteisoheptadecanoyl-sn-glycerol + UDPglucose <-> H+ + Monoglucosyl-1,2 dianteisoheptadecanoylglycerol + UDP | cytosol | - | - | -
anteisoheptadecanoyl-UDP-glucosyltransferase (diglucosyl) | Monoglucosyl-1,2 dianteisoheptadecanoylglycerol + UDPglucose <-> Diglucosyl-1,2 dianteisoheptadecanoylglycerol + H+ + UDP | cytosol | - | - | -
anteisoheptadecanoyl-Diacylglycerol kinase | 1,2-Dianteisoheptadecanoyl-sn-glycerol + ATP -> ADP + H+ + 1,2-dianteisoheptadecanoyl-sn-glycerol 3-phosphate (14-methyl-hexadecanoyl, anteiso-C17) | cytosol | 2.7.1.107 | EFYG_RS11795 or WP_002362556.1 or WP_002385451.1 or WP_002355572.1 or WP_002356498.1 | -
isotetradecanoyl-glycerol-3-phosphate O-acyltransferase | Glycerol 3-phosphate + H+ + fa1coa,Iso-C14:0 CoA Isotetradecanoyl-CoA -> 1-isotetradecanoyl-sn-glycerol 3-phosphate (12-methyl-tridecanoyl, iso-C14) + CoA | cytosol | 2.3.1.15 | unknown gene and EFYG_RS16740 | -
isotetradecanoyl-1-acylglycerol-3-phosphate O-acyltransferase | 1-isotetradecanoyl-sn-glycerol 3-phosphate (12-methyl-tridecanoyl, iso-C14) + fa1coa,Iso-C14:0 CoA Isotetradecanoyl-CoA -> CoA + H+ + 1,2-diisotetradecanoyl-sn-glycerol 3-phosphate (12-methyl-tridecanoyl, iso-C14) | cytosol | 2.3.1.51 | EFYG_RS12925 or WP_002356461.1 | -

Subsystem: Glycerophospholipid metabolism